Aromatic Compound degradation in an organism or community that the file does not name
Subsystem of AA3 (Toepfer-Lab/C7-maize-syncom), a genome-scale metabolic model of an organism or community that the file does not name. It holds 5 reactions and 3 genes.
The model file names no subsystems; reactions are grouped by the subsystem or pathway that their identifiers have in BiGG, VMH, KEGG or MetaCyc, so a group may be only a fragment of its pathway.

reaction | equation | compartment | EC | gene rule | PMID
BZSS: Benzylsuccinate synthase | Fumarate + Toluene <=> Benzylsuccinate | cytosol | 4.1.99.11 | - | -
BZSCT: Benzylsuccinate CoA-transferase | Benzylsuccinate + Succinyl-CoA <=> Benzylsuccinyl-CoA + Succinate | cytosol | 2.8.3.15 | WP_079237082.1 and WP_079237083.1 | -
BZSCD: Benzylsuccinyl-CoA dehydrogenase | FAD + Benzylsuccinyl-CoA <=> FADH2 + E-Phenylitaconyl-CoA | cytosol | - | - | -
PICH: Phenylitaconyl-CoA hydratase | H2O + E-Phenylitaconyl-CoA <=> (Hydroxymethylphenyl)succinyl-CoA | cytosol | 4.2.1.- | - | -
HMPSCD: 2-[hydroxy(phenyl)methyl]-succinyl-CoA dehydrogenase | (Hydroxymethylphenyl)succinyl-CoA + NAD+ <=> H+ + NADH + O-Succinylbenzoyl-CoA | cytosol | - | WP_079237650.1 | -